A KEGG organism pathway
Organism: Blautia pseudococcoides (Prokaryotes > Bacteria > Clostridia > Blautia)
Genes are placed on KEGG's reference pathway by orthology. The organism may not use every step.

[Reaction sequence 1]
(1) Pyruvate => (S)-2-Acetolactate. (S)-2-Acetolactate + CO2 <=> 2 Pyruvate (R00226, EC 2.2.1.6). Catalysed by acetolactate synthase I/II/III large subunit: A4V09_04165, A4V09_13205; acetolactate synthase I/III small subunit: A4V09_08515, A4V09_13210.
(2) (S)-2-Acetolactate <=> 3-Hydroxy-3-methyl-2-oxobutanoic acid (R05071, EC 1.1.1.86). Catalysed by ketol-acid reductoisomerase: A4V09_08510.
(3) 3-Hydroxy-3-methyl-2-oxobutanoic acid => (R)-2,3-Dihydroxy-3-methylbutanoate. (R)-2,3-Dihydroxy-3-methylbutanoate + NADP+ <=> 3-Hydroxy-3-methyl-2-oxobutanoic acid + NADPH + H+ (R04440, EC 1.1.1.86). Catalysed by ketol-acid reductoisomerase: A4V09_08510.
  Alternative to steps 2-3: (S)-2-Acetolactate => (R)-2,3-Dihydroxy-3-methylbutanoate. (R)-2,3-Dihydroxy-3-methylbutanoate + NADP+ <=> (S)-2-Acetolactate + NADPH + H+ (R04439, EC 1.1.1.86). Catalysed by ketol-acid reductoisomerase: A4V09_08510.
(4) (R)-2,3-Dihydroxy-3-methylbutanoate => 3-Methyl-2-oxobutanoic acid. (R)-2,3-Dihydroxy-3-methylbutanoate <=> 3-Methyl-2-oxobutanoic acid + H2O (R04441, EC 4.2.1.9). Catalysed by dihydroxy-acid dehydratase: A4V09_04160, A4V09_20415, A4V09_21795.
(5) 3-Methyl-2-oxobutanoic acid <=> L-Valine. L-Valine + 2-Oxoglutarate <=> 3-Methyl-2-oxobutanoic acid + L-Glutamate (R01214, EC 2.6.1.42). Catalysed by branched-chain amino acid aminotransferase: A4V09_11200, A4V09_14785.
(6) New starting compound: 2-Oxobutanoate => (S)-2-Aceto-2-hydroxybutanoate. Pyruvate + 2-Oxobutanoate <=> (S)-2-Aceto-2-hydroxybutanoate + CO2 (R08648, EC 2.2.1.6). Catalysed by acetolactate synthase I/II/III large subunit: A4V09_04165, A4V09_13205; acetolactate synthase I/III small subunit: A4V09_08515, A4V09_13210.
(7) (S)-2-Aceto-2-hydroxybutanoate <=> (R)-3-Hydroxy-3-methyl-2-oxopentanoate (R05069, EC 1.1.1.86). Catalysed by ketol-acid reductoisomerase: A4V09_08510.
(8) (R)-3-Hydroxy-3-methyl-2-oxopentanoate => (R)-2,3-Dihydroxy-3-methylpentanoate. (R)-2,3-Dihydroxy-3-methylpentanoate + NADP+ <=> (R)-3-Hydroxy-3-methyl-2-oxopentanoate + NADPH + H+ (R05068, EC 1.1.1.86). Catalysed by ketol-acid reductoisomerase: A4V09_08510.
(9) (R)-2,3-Dihydroxy-3-methylpentanoate => (S)-3-Methyl-2-oxopentanoic acid. (R)-2,3-Dihydroxy-3-methylpentanoate <=> (S)-3-Methyl-2-oxopentanoic acid + H2O (R05070, EC 4.2.1.9). Catalysed by dihydroxy-acid dehydratase: A4V09_04160, A4V09_20415, A4V09_21795.
(10) (S)-3-Methyl-2-oxopentanoic acid <=> L-Isoleucine. L-Isoleucine + 2-Oxoglutarate <=> (S)-3-Methyl-2-oxopentanoic acid + L-Glutamate (R02199, EC 2.6.1.42). Catalysed by branched-chain amino acid aminotransferase: A4V09_11200, A4V09_14785.

[Reaction sequence 2]
(1) L-Aspartate => 4-Phospho-L-aspartate. ATP + L-Aspartate <=> ADP + 4-Phospho-L-aspartate (R00480, EC 2.7.2.4). Catalysed by aspartate kinase: A4V09_04950, A4V09_12110.
(2) 4-Phospho-L-aspartate => L-Aspartate 4-semialdehyde. L-Aspartate 4-semialdehyde + Orthophosphate + NADP+ <=> 4-Phospho-L-aspartate + NADPH + H+ (R02291, EC 1.2.1.11). Catalysed by aspartate-semialdehyde dehydrogenase: A4V09_04395.
(3) L-Aspartate 4-semialdehyde => (2S,4S)-4-Hydroxy-2,3,4,5-tetrahydrodipicolinate. L-Aspartate 4-semialdehyde + Pyruvate <=> (2S,4S)-4-Hydroxy-2,3,4,5-tetrahydrodipicolinate + H2O (R10147, EC 4.3.3.7). Catalysed by 4-hydroxy-tetrahydrodipicolinate synthase: A4V09_07680, A4V09_22715.
(4) (2S,4S)-4-Hydroxy-2,3,4,5-tetrahydrodipicolinate => 2,3,4,5-Tetrahydrodipicolinate. 2,3,4,5-Tetrahydrodipicolinate + NAD+ + H2O <=> (2S,4S)-4-Hydroxy-2,3,4,5-tetrahydrodipicolinate + NADH + H+ (R04198, EC 1.17.1.8). Catalysed by 4-hydroxy-tetrahydrodipicolinate reductase: A4V09_22720. Alternatively: 2,3,4,5-Tetrahydrodipicolinate + NADP+ + H2O <=> (2S,4S)-4-Hydroxy-2,3,4,5-tetrahydrodipicolinate + NADPH + H+ (R04199, EC 1.17.1.8). Catalysed by 4-hydroxy-tetrahydrodipicolinate reductase: A4V09_22720.
(5) 2,3,4,5-Tetrahydrodipicolinate => LL-2,6-Diaminoheptanedioate. LL-2,6-Diaminoheptanedioate + 2-Oxoglutarate <=> 2,3,4,5-Tetrahydrodipicolinate + L-Glutamate + H2O (R07613, EC 2.6.1.83). Catalysed by LL-diaminopimelate aminotransferase: A4V09_20160.
(6) LL-2,6-Diaminoheptanedioate <=> meso-2,6-Diaminoheptanedioate (R02735, EC 5.1.1.7). Catalysed by diaminopimelate epimerase: A4V09_01505, A4V09_23485.
(7) meso-2,6-Diaminoheptanedioate => L-Lysine. meso-2,6-Diaminoheptanedioate <=> L-Lysine + CO2 (R00451, EC 4.1.1.20). Catalysed by diaminopimelate decarboxylase: A4V09_03125, A4V09_12275.

[Reaction sequence 3]
(1) Chorismate => Anthranilate. Chorismate + Ammonia <=> Anthranilate + Pyruvate + H2O (R00985, EC 4.1.3.27). Catalysed by anthranilate synthase component I: A4V09_05840; anthranilate synthase/phosphoribosyltransferase: A4V09_23850. Alternatively: Chorismate + L-Glutamine <=> Anthranilate + Pyruvate + L-Glutamate (R00986, EC 4.1.3.27). Catalysed by anthranilate synthase component I: A4V09_05840; anthranilate synthase/phosphoribosyltransferase: A4V09_23850.
(2) Anthranilate => N-(5-Phospho-D-ribosyl)anthranilate. N-(5-Phospho-D-ribosyl)anthranilate + Diphosphate <=> Anthranilate + 5-Phospho-alpha-D-ribose 1-diphosphate (R01073, EC 2.4.2.18). Catalysed by anthranilate synthase/phosphoribosyltransferase: A4V09_23850.
(3) N-(5-Phospho-D-ribosyl)anthranilate <=> 1-(2-Carboxyphenylamino)-1-deoxy-D-ribulose 5-phosphate (R03509, EC 5.3.1.24). Catalysed by phosphoribosylanthranilate isomerase: A4V09_05855.
(4) 1-(2-Carboxyphenylamino)-1-deoxy-D-ribulose 5-phosphate => Indoleglycerol phosphate. 1-(2-Carboxyphenylamino)-1-deoxy-D-ribulose 5-phosphate <=> Indoleglycerol phosphate + CO2 + H2O (R03508, EC 4.1.1.48). Catalysed by indole-3-glycerol phosphate synthase: A4V09_05850.
(5) Indoleglycerol phosphate => L-Tryptophan. L-Serine + Indoleglycerol phosphate <=> L-Tryptophan + D-Glyceraldehyde 3-phosphate + H2O (R02722, EC 4.2.1.20). Catalysed by tryptophan synthase alpha chain: A4V09_05865; tryptophan synthase beta chain: A4V09_05860; tryptophan synthase beta chain: A4V09_04335, A4V09_10055.

[Reaction sequence 4]
(1) Glycerone phosphate <=> D-Glyceraldehyde 3-phosphate. D-Glyceraldehyde 3-phosphate <=> Glycerone phosphate (R01015, EC 5.3.1.1). Catalysed by triosephosphate isomerase (TIM): A4V09_03940, A4V09_20595.
(2) D-Glyceraldehyde 3-phosphate <=> 3-Phospho-D-glyceroyl phosphate. D-Glyceraldehyde 3-phosphate + Orthophosphate + NAD+ <=> 3-Phospho-D-glyceroyl phosphate + NADH + H+ (R01061, EC 1.2.1.12). Catalysed by glyceraldehyde 3-phosphate dehydrogenase (phosphorylating): A4V09_03930.
(3) 3-Phospho-D-glyceroyl phosphate <=> 3-Phospho-D-glycerate. ATP + 3-Phospho-D-glycerate <=> ADP + 3-Phospho-D-glyceroyl phosphate (R01512, EC 2.7.2.3). Catalysed by phosphoglycerate kinase: A4V09_03935.
(4) 3-Phospho-D-glycerate <=> 2-Phospho-D-glycerate. 2-Phospho-D-glycerate <=> 3-Phospho-D-glycerate (R01518, EC 5.4.2.12). Catalysed by 2,3-bisphosphoglycerate-independent phosphoglycerate mutase: A4V09_03970; 2,3-bisphosphoglycerate-independent phosphoglycerate mutase: A4V09_22765.
(5) 2-Phospho-D-glycerate <=> Phosphoenolpyruvate. 2-Phospho-D-glycerate <=> Phosphoenolpyruvate + H2O (R00658, EC 4.2.1.11). Catalysed by enolase 1/2/3: A4V09_04010.
(6) Phosphoenolpyruvate => Pyruvate. ATP + Pyruvate <=> ADP + Phosphoenolpyruvate (R00200, EC 2.7.1.40). Catalysed by pyruvate kinase: A4V09_12325.

[Reaction sequence 5]
(1) L-Glutamate => N-Acetyl-L-glutamate. Acetyl-CoA + L-Glutamate <=> CoA + N-Acetyl-L-glutamate (R00259, EC 2.3.1.1). Catalysed by glutamate N-acetyltransferase / amino-acid N-acetyltransferase: A4V09_13465; N-acetylglutamate synthase: A4V09_15660.
(2) N-Acetyl-L-glutamate => N-Acetyl-L-glutamate 5-phosphate. ATP + N-Acetyl-L-glutamate <=> ADP + N-Acetyl-L-glutamate 5-phosphate (R02649, EC 2.7.2.8). Catalysed by acetylglutamate kinase: A4V09_13460.
(3) N-Acetyl-L-glutamate 5-phosphate => N-Acetyl-L-glutamate 5-semialdehyde. N-Acetyl-L-glutamate 5-semialdehyde + Orthophosphate + NADP+ <=> N-Acetyl-L-glutamate 5-phosphate + NADPH + H+ (R03443, EC 1.2.1.38). Catalysed by N-acetyl-gamma-glutamyl-phosphate reductase: A4V09_13470.
(4) N-Acetyl-L-glutamate 5-semialdehyde => N-Acetylornithine. N-Acetylornithine + 2-Oxoglutarate <=> N-Acetyl-L-glutamate 5-semialdehyde + L-Glutamate (R02283, EC 2.6.1.11). Catalysed by acetylornithine/N-succinyldiaminopimelate aminotransferase: A4V09_13455.
(5) N-Acetylornithine => L-Ornithine. N-Acetylornithine + L-Glutamate <=> L-Ornithine + N-Acetyl-L-glutamate (R02282, EC 2.3.1.35). Catalysed by glutamate N-acetyltransferase / amino-acid N-acetyltransferase: A4V09_13465.

[Reaction sequence 6]
(1) D-Fructose 6-phosphate + D-Glyceraldehyde 3-phosphate <=> D-Erythrose 4-phosphate + D-Xylulose 5-phosphate (R01067, EC 2.2.1.1). Catalysed by transketolase: A4V09_01620, A4V09_01625, A4V09_12485, A4V09_12490, A4V09_16560, A4V09_16565, A4V09_16850, A4V09_16855, A4V09_17565, A4V09_17570, A4V09_20570, A4V09_20575.
(2) D-Erythrose 4-phosphate + D-Fructose 6-phosphate <=> Sedoheptulose 7-phosphate + D-Glyceraldehyde 3-phosphate. Sedoheptulose 7-phosphate + D-Glyceraldehyde 3-phosphate <=> D-Erythrose 4-phosphate + D-Fructose 6-phosphate (R08575, EC 2.2.1.2). Catalysed by transaldolase: A4V09_16860.
(3) Sedoheptulose 7-phosphate + D-Glyceraldehyde 3-phosphate <=> D-Ribose 5-phosphate + D-Xylulose 5-phosphate (R01641, EC 2.2.1.1). Catalysed by transketolase: A4V09_01620, A4V09_01625, A4V09_12485, A4V09_12490, A4V09_16560, A4V09_16565, A4V09_16850, A4V09_16855, A4V09_17565, A4V09_17570, A4V09_20570, A4V09_20575.
(4) D-Xylulose 5-phosphate <=> D-Ribulose 5-phosphate. D-Ribulose 5-phosphate <=> D-Xylulose 5-phosphate (R01529, EC 5.1.3.1). Catalysed by ribulose-phosphate 3-epimerase: A4V09_02630, A4V09_20585.
(5) D-Ribulose 5-phosphate <=> D-Ribose 5-phosphate. D-Ribose 5-phosphate <=> D-Ribulose 5-phosphate (R01056, EC 5.3.1.6). Catalysed by ribose 5-phosphate isomerase A: A4V09_00125; ribose 5-phosphate isomerase B: A4V09_13375.

[Reaction sequence 7]
(1) L-Glutamate => L-Glutamyl 5-phosphate. ATP + L-Glutamate <=> ADP + L-Glutamyl 5-phosphate (R00239, EC 2.7.2.11). Catalysed by glutamate 5-kinase: A4V09_06965.
(2) L-Glutamyl 5-phosphate => L-Glutamate 5-semialdehyde. L-Glutamate 5-semialdehyde + Orthophosphate + NADP+ <=> L-Glutamyl 5-phosphate + NADPH + H+ (R03313, EC 1.2.1.41). Catalysed by glutamate-5-semialdehyde dehydrogenase: A4V09_00510.
(3) L-Glutamate 5-semialdehyde => (S)-1-Pyrroline-5-carboxylate. L-Glutamate 5-semialdehyde <=> (S)-1-Pyrroline-5-carboxylate + H2O (R03314). Non-enzymatic.
(4) (S)-1-Pyrroline-5-carboxylate => L-Proline. L-Proline + NADP+ <=> (S)-1-Pyrroline-5-carboxylate + NADPH + H+ (R01251, EC 1.5.1.2). Catalysed by pyrroline-5-carboxylate reductase: A4V09_11110.

[Reaction sequence 8]
(1) L-Serine => O-Acetyl-L-serine. L-Serine + Acetyl-CoA <=> O-Acetyl-L-serine + CoA (R00586, EC 2.3.1.30). Catalysed by serine O-acetyltransferase: A4V09_12585.
(2) O-Acetyl-L-serine + Hydrogen sulfide => L-Cysteine. O-Acetyl-L-serine + Hydrogen sulfide <=> L-Cysteine + Acetate (R00897, EC 2.5.1.47). Catalysed by cysteine synthase: A4V09_11440, A4V09_21485.

[Reaction sequence 9 (genes listed for only part of it)]
(1) L-Aspartate => 4-Phospho-L-aspartate. Reaction R00480 (A4V09_04950, A4V09_12110), as in step 1 of reaction sequence 2.
(2) 4-Phospho-L-aspartate => L-Aspartate 4-semialdehyde. Reaction R02291 (A4V09_04395), as in step 2 of reaction sequence 2.
(3) L-Aspartate 4-semialdehyde => (2S,4S)-4-Hydroxy-2,3,4,5-tetrahydrodipicolinate. Reaction R10147 (A4V09_07680, A4V09_22715), as in step 3 of reaction sequence 2.
(4) (2S,4S)-4-Hydroxy-2,3,4,5-tetrahydrodipicolinate => 2,3,4,5-Tetrahydrodipicolinate. Reaction R04198 (A4V09_22720), as in step 4 of reaction sequence 2. Alternatively: Reaction R04199 (A4V09_22720), as in step 4 of reaction sequence 2.
(5) 2,3,4,5-Tetrahydrodipicolinate => N-Succinyl-2-L-amino-6-oxoheptanedioate. Reaction R04365. No gene is listed for this step.
(6) N-Succinyl-2-L-amino-6-oxoheptanedioate => N-Succinyl-LL-2,6-diaminoheptanedioate. N-Succinyl-LL-2,6-diaminoheptanedioate + 2-Oxoglutarate <=> N-Succinyl-2-L-amino-6-oxoheptanedioate + L-Glutamate (R04475, EC 2.6.1.17). Catalysed by acetylornithine/N-succinyldiaminopimelate aminotransferase: A4V09_13455.
(7) N-Succinyl-LL-2,6-diaminoheptanedioate => LL-2,6-Diaminoheptanedioate. N-Succinyl-LL-2,6-diaminoheptanedioate + H2O <=> Succinate + LL-2,6-Diaminoheptanedioate (R02734, EC 3.5.1.18). Catalysed by succinyl-diaminopimelate desuccinylase: A4V09_03260, A4V09_18010.
(8) LL-2,6-Diaminoheptanedioate => meso-2,6-Diaminoheptanedioate. Reaction R02735 (A4V09_01505, A4V09_23485), as in step 6 of reaction sequence 2.
(9) meso-2,6-Diaminoheptanedioate => L-Lysine. Reaction R00451 (A4V09_03125, A4V09_12275), as in step 7 of reaction sequence 2.

[Reaction sequence 10 (genes listed for only part of it)]
(1) 5-Phospho-alpha-D-ribose 1-diphosphate => 1-(5-Phospho-D-ribosyl)-ATP. 1-(5-Phospho-D-ribosyl)-ATP + Diphosphate <=> ATP + 5-Phospho-alpha-D-ribose 1-diphosphate (R01071, EC 2.4.2.17). Catalysed by ATP phosphoribosyltransferase: A4V09_21075; ATP phosphoribosyltransferase regulatory subunit: A4V09_21070.
(2) 1-(5-Phospho-D-ribosyl)-ATP => Phosphoribosyl-AMP. 1-(5-Phospho-D-ribosyl)-ATP + H2O <=> Phosphoribosyl-AMP + Diphosphate (R04035, EC 3.6.1.31). Catalysed by phosphoribosyl-ATP pyrophosphohydrolase: A4V09_21110.
(3) Phosphoribosyl-AMP => 5-(5-Phospho-D-ribosylaminoformimino)-1-(5-phosphoribosyl)-imidazole-4-carboxamide. Phosphoribosyl-AMP + H2O <=> 5-(5-Phospho-D-ribosylaminoformimino)-1-(5-phosphoribosyl)-imidazole-4-carboxamide (R04037, EC 3.5.4.19). Catalysed by phosphoribosyl-AMP cyclohydrolase: A4V09_21105.
(4) 5-(5-Phospho-D-ribosylaminoformimino)-1-(5-phosphoribosyl)-imidazole-4-carboxamide <=> N-(5'-Phospho-D-1'-ribulosylformimino)-5-amino-1-(5''-phospho-D-ribosyl)-4-imidazolecarboxamide (R04640, EC 5.3.1.16). Catalysed by phosphoribosylformimino-5-aminoimidazole carboxamide ribotide isomerase: A4V09_21095.
(5) N-(5'-Phospho-D-1'-ribulosylformimino)-5-amino-1-(5''-phospho-D-ribosyl)-4-imidazolecarboxamide => D-erythro-1-(Imidazol-4-yl)glycerol 3-phosphate. N-(5'-Phospho-D-1'-ribulosylformimino)-5-amino-1-(5''-phospho-D-ribosyl)-4-imidazolecarboxamide + L-Glutamine <=> D-erythro-1-(Imidazol-4-yl)glycerol 3-phosphate + 1-(5'-Phosphoribosyl)-5-amino-4-imidazolecarboxamide + L-Glutamate (R04558, EC 4.3.2.10). Catalysed by imidazole glycerol-phosphate synthase subunit HisF: A4V09_21100; imidazole glycerol-phosphate synthase subunit HisH: A4V09_21090.
(6) D-erythro-1-(Imidazol-4-yl)glycerol 3-phosphate => 3-(Imidazol-4-yl)-2-oxopropyl phosphate. D-erythro-1-(Imidazol-4-yl)glycerol 3-phosphate <=> 3-(Imidazol-4-yl)-2-oxopropyl phosphate + H2O (R03457, EC 4.2.1.19). Catalysed by imidazoleglycerol-phosphate dehydratase: hisB (A4V09_21085).
(7) 3-(Imidazol-4-yl)-2-oxopropyl phosphate => L-Histidinol phosphate. L-Histidinol phosphate + 2-Oxoglutarate <=> 3-(Imidazol-4-yl)-2-oxopropyl phosphate + L-Glutamate (R03243, EC 2.6.1.9). Catalysed by histidinol-phosphate aminotransferase: A4V09_21080.
(8) L-Histidinol phosphate => L-Histidinol. L-Histidinol phosphate + H2O <=> L-Histidinol + Orthophosphate (R03013, EC 3.1.3.15). Catalysed by histidinol-phosphatase (PHP family): A4V09_03925.
(9) L-Histidinol => L-Histidinal. Reaction R03012. No gene is listed for this step.
(10) L-Histidinal => L-Histidine. Reaction R01163. No gene is listed for this step.

[Reaction sequence 11 (genes listed for only part of it)]
(1) L-Aspartate => 4-Phospho-L-aspartate. Reaction R00480 (A4V09_04950, A4V09_12110), as in step 1 of reaction sequence 2.
(2) 4-Phospho-L-aspartate => L-Aspartate 4-semialdehyde. Reaction R02291 (A4V09_04395), as in step 2 of reaction sequence 2.
(3) L-Aspartate 4-semialdehyde => L-Homoserine. L-Homoserine + NAD+ <=> L-Aspartate 4-semialdehyde + NADH + H+ (R01773, EC 1.1.1.3). Catalysed by homoserine dehydrogenase: A4V09_10225, A4V09_22760. Alternatively: L-Homoserine + NADP+ <=> L-Aspartate 4-semialdehyde + NADPH + H+ (R01775, EC 1.1.1.3). Catalysed by homoserine dehydrogenase: A4V09_10225, A4V09_22760.
(4) L-Homoserine => O-Succinyl-L-homoserine. Succinyl-CoA + L-Homoserine <=> CoA + O-Succinyl-L-homoserine (R01777, EC 2.3.1.46). Catalysed by homoserine O-succinyltransferase/O-acetyltransferase: A4V09_02960, A4V09_11165.
(5) O-Succinyl-L-homoserine => L-Cystathionine. Reaction R03260. No gene is listed for this step.
(6) From the product of step 3: L-Homoserine => O-Phospho-L-homoserine. Reaction R01771. No gene is listed for this step.
(7) O-Phospho-L-homoserine => L-Cystathionine. Reaction R13363. No gene is listed for this step.
(8) L-Cystathionine => L-Homocysteine. L-Cystathionine + H2O <=> L-Homocysteine + Ammonia + Pyruvate (R01286, EC 4.4.1.13). Catalysed by cysteine-S-conjugate beta-lyase: A4V09_19285.
(9) L-Homocysteine => L-Methionine. 5-Methyltetrahydrofolate + L-Homocysteine <=> Tetrahydrofolate + L-Methionine (R00946, EC 2.1.1.13). Catalysed by 5-methyltetrahydrofolate--homocysteine methyltransferase: A4V09_16905.

[Reaction sequence 12 (genes listed for only part of it)]
(1) Phosphoenolpyruvate + D-Erythrose 4-phosphate => 2-Dehydro-3-deoxy-D-arabino-heptonate 7-phosphate. Phosphoenolpyruvate + D-Erythrose 4-phosphate + H2O <=> 2-Dehydro-3-deoxy-D-arabino-heptonate 7-phosphate + Orthophosphate (R01826, EC 2.5.1.54). Catalysed by 3-deoxy-7-phosphoheptulonate synthase: A4V09_03880; 3-deoxy-7-phosphoheptulonate synthase: A4V09_02880, A4V09_22265.
(2) 2-Dehydro-3-deoxy-D-arabino-heptonate 7-phosphate => 3-Dehydroquinate. 2-Dehydro-3-deoxy-D-arabino-heptonate 7-phosphate <=> 3-Dehydroquinate + Orthophosphate (R03083, EC 4.2.3.4). Catalysed by 3-dehydroquinate synthase: A4V09_06840, A4V09_22185.
(3) 3-Dehydroquinate => 3-Dehydroshikimate. 3-Dehydroquinate <=> 3-Dehydroshikimate + H2O (R03084, EC 4.2.1.10). Catalysed by 3-dehydroquinate dehydratase I: A4V09_02730; 3-dehydroquinate dehydratase II: A4V09_22170.
(4) 3-Dehydroshikimate => Shikimate. Reaction R02413. No gene is listed for this step.
(5) Shikimate => Shikimate 3-phosphate. ATP + Shikimate <=> ADP + Shikimate 3-phosphate (R02412, EC 2.7.1.71). Catalysed by shikimate kinase: A4V09_13610, A4V09_20340.
(6) Shikimate 3-phosphate => 5-O-(1-Carboxyvinyl)-3-phosphoshikimate. Phosphoenolpyruvate + Shikimate 3-phosphate <=> Orthophosphate + 5-O-(1-Carboxyvinyl)-3-phosphoshikimate (R03460, EC 2.5.1.19). Catalysed by 3-phosphoshikimate 1-carboxyvinyltransferase: A4V09_07955.
(7) 5-O-(1-Carboxyvinyl)-3-phosphoshikimate => Chorismate. 5-O-(1-Carboxyvinyl)-3-phosphoshikimate <=> Chorismate + Orthophosphate (R01714, EC 4.2.3.5). Catalysed by chorismate synthase: A4V09_17410.

[Reaction sequence 13 (genes listed for only part of it)]
(1) L-Glutamate => N-Acetyl-L-glutamate. Reaction R00259 (A4V09_13465, A4V09_15660), as in step 1 of reaction sequence 5.
(2) N-Acetyl-L-glutamate => N-Acetyl-L-glutamate 5-phosphate. Reaction R02649 (A4V09_13460), as in step 2 of reaction sequence 5.
(3) N-Acetyl-L-glutamate 5-phosphate => N-Acetyl-L-glutamate 5-semialdehyde. Reaction R03443 (A4V09_13470), as in step 3 of reaction sequence 5.
(4) N-Acetyl-L-glutamate 5-semialdehyde => N-Acetylornithine. Reaction R02283 (A4V09_13455), as in step 4 of reaction sequence 5.
(5) N-Acetylornithine + Carbamoyl phosphate => N-Acetyl-L-citrulline. Reaction R07245. No gene is listed for this step.
(6) N-Acetyl-L-citrulline => L-Citrulline. Reaction R09107. No gene is listed for this step.
(7) L-Citrulline + L-Aspartate => N-(L-Arginino)succinate. ATP + L-Citrulline + L-Aspartate <=> AMP + Diphosphate + N-(L-Arginino)succinate (R01954, EC 6.3.4.5). Catalysed by argininosuccinate synthase: A4V09_13475.
(8) N-(L-Arginino)succinate => L-Arginine + Fumarate. N-(L-Arginino)succinate <=> Fumarate + L-Arginine (R01086, EC 4.3.2.1). Catalysed by argininosuccinate lyase: A4V09_04390.

[Reaction sequence 14]
(1) Chorismate <=> Prephenate (R01715, EC 5.4.99.5). Catalysed by chorismate mutase: A4V09_22755; chorismate mutase / prephenate dehydratase: A4V09_04865.
(2) Prephenate => Phenylpyruvate. Prephenate <=> Phenylpyruvate + H2O + CO2 (R01373, EC 4.2.1.51). Catalysed by chorismate mutase / prephenate dehydratase: A4V09_04865.
(3) Phenylpyruvate => L-Phenylalanine. L-Phenylalanine + 2-Oxoglutarate <=> Phenylpyruvate + L-Glutamate (R00694, EC 2.6.1.1, 2.6.1.9). Catalysed by histidinol-phosphate aminotransferase: A4V09_21080; aspartate aminotransferase: A4V09_23090.

[Reaction sequence 15]
(1) Chorismate => Prephenate. Reaction R01715 (A4V09_22755, A4V09_04865), as in step 1 of reaction sequence 14.
(2) Prephenate => 3-(4-Hydroxyphenyl)pyruvate. Prephenate + NAD+ <=> 3-(4-Hydroxyphenyl)pyruvate + CO2 + NADH + H+ (R01728, EC 1.3.1.12). Catalysed by prephenate dehydrogenase: A4V09_07950.
(3) 3-(4-Hydroxyphenyl)pyruvate => L-Tyrosine. L-Tyrosine + 2-Oxoglutarate <=> 3-(4-Hydroxyphenyl)pyruvate + L-Glutamate (R00734, EC 2.6.1.1, 2.6.1.9). Catalysed by histidinol-phosphate aminotransferase: A4V09_21080; aspartate aminotransferase: A4V09_23090.

[Reaction sequence 16 (genes listed for only part of it)]
(1) Pyruvate => (R)-2-Methylmalate. Reaction R07399. No gene is listed for this step.
(2) (R)-2-Methylmalate => 2-Methylmaleate. (R)-2-Methylmalate <=> 2-Methylmaleate + H2O (R03896, EC 4.2.1.35). Catalysed by 3-isopropylmalate/(R)-2-methylmalate dehydratase large subunit: A4V09_08500; 3-isopropylmalate/(R)-2-methylmalate dehydratase small subunit: A4V09_08495.
(3) 2-Methylmaleate => D-erythro-3-Methylmalate. 2-Methylmaleate + H2O <=> D-erythro-3-Methylmalate (R03898, EC 4.2.1.35). Catalysed by 3-isopropylmalate/(R)-2-methylmalate dehydratase large subunit: A4V09_08500; 3-isopropylmalate/(R)-2-methylmalate dehydratase small subunit: A4V09_08495.
(4) D-erythro-3-Methylmalate => 2-Oxobutanoate. 2-Oxobutanoate + CO2 + NADH + H+ <=> D-erythro-3-Methylmalate + NAD+ (R00994, EC 1.1.1.85). Catalysed by 3-isopropylmalate dehydrogenase: A4V09_04155.

[Reaction sequence 17 (genes listed for only part of it)]
(1) L-Methionine => S-Adenosyl-L-methionine. Orthophosphate + Diphosphate + S-Adenosyl-L-methionine <=> ATP + L-Methionine + H2O (R00177, EC 2.5.1.6). Catalysed by S-adenosylmethionine synthetase: A4V09_07350, A4V09_09530, A4V09_20425, A4V09_22260.
(2) S-Adenosyl-L-methionine => S-Adenosyl-L-homocysteine. Reaction R10404. No gene is listed for this step.
(3) S-Adenosyl-L-homocysteine => S-Ribosyl-L-homocysteine. S-Adenosyl-L-homocysteine + H2O <=> S-Ribosyl-L-homocysteine + Adenine (R00194, EC 3.2.2.9). Catalysed by adenosylhomocysteine nucleosidase: A4V09_21860.
(4) S-Ribosyl-L-homocysteine => L-Homocysteine. S-Ribosyl-L-homocysteine <=> (S)-4,5-Dihydroxypentane-2,3-dione + L-Homocysteine (R01291, EC 4.4.1.21). Catalysed by S-ribosylhomocysteine lyase: A4V09_12405.
(5) L-Homocysteine => L-Cystathionine. Reaction R10305. No gene is listed for this step.
(6) L-Cystathionine => L-Cysteine. Reaction R01001. No gene is listed for this step.

[Reaction sequence 18 (genes listed for only part of it)]
(1) 3-Phospho-D-glycerate <=> 3-Phosphonooxypyruvate. 3-Phospho-D-glycerate + NAD+ <=> 3-Phosphonooxypyruvate + NADH + H+ (R01513, EC 1.1.1.95). Catalysed by D-3-phosphoglycerate dehydrogenase / 2-oxoglutarate reductase: A4V09_04175.
(2) 3-Phosphonooxypyruvate <=> O-Phospho-L-serine. O-Phospho-L-serine + 2-Oxoglutarate <=> 3-Phosphonooxypyruvate + L-Glutamate (R04173, EC 2.6.1.52). Catalysed by phosphoserine aminotransferase: A4V09_04170.
(3) O-Phospho-L-serine => L-Serine. Reaction R00582. No gene is listed for this step.

[Reaction sequence 19 (genes listed for only part of it)]
(1) D-Ribulose 5-phosphate + Formaldehyde <=> D-arabino-Hex-3-ulose 6-phosphate. Reaction R05338. No gene is listed for this step.
(2) D-arabino-Hex-3-ulose 6-phosphate <=> D-Fructose 6-phosphate. Reaction R05339. No gene is listed for this step.
(3) D-Fructose 6-phosphate <=> D-Fructose 1,6-bisphosphate. ATP + D-Fructose 6-phosphate <=> ADP + D-Fructose 1,6-bisphosphate (R00756, EC 2.7.1.11). Catalysed by 6-phosphofructokinase 1: A4V09_19120; ATP-dependent phosphofructokinase / diphosphate-dependent phosphofructokinase: A4V09_03215, A4V09_10130, A4V09_16885.
(4) D-Fructose 1,6-bisphosphate <=> D-Glyceraldehyde 3-phosphate. D-Fructose 1,6-bisphosphate <=> Glycerone phosphate + D-Glyceraldehyde 3-phosphate (R01068, EC 4.1.2.13). Catalysed by fructose-bisphosphate aldolase, class I: A4V09_09260; fructose-bisphosphate aldolase, class II: A4V09_10125, A4V09_14610, A4V09_23415.

[Reaction sequence 20 (genes listed for only part of it)]
(1) Oxaloacetate + Acetyl-CoA => Citrate. Citrate + CoA <=> Acetyl-CoA + H2O + Oxaloacetate (R00351, EC 2.3.3.3, 2.3.3.5). Catalysed by 2-methylcitrate synthase: A4V09_02895; citrate (Re)-synthase: A4V09_07810.
(2) Citrate => Isocitrate. Reaction R01325 then R01900 or R01324. No gene is listed for this step.
(3) Isocitrate => 2-Oxoglutarate. Isocitrate + NADP+ <=> Oxalosuccinate + NADPH + H+ (R01899, EC 1.1.1.42). Catalysed by isocitrate dehydrogenase: A4V09_07800. Then: Oxalosuccinate <=> 2-Oxoglutarate + CO2 (R00268, EC 1.1.1.42). Catalysed by isocitrate dehydrogenase: A4V09_07800. Alternatively: Isocitrate + NADP+ <=> 2-Oxoglutarate + CO2 + NADPH + H+ (R00267, EC 1.1.1.42). Catalysed by isocitrate dehydrogenase: A4V09_07800.

[Further reactions]
  L-2-Amino-6-oxoheptanedioate => meso-2,6-Diaminoheptanedioate. meso-2,6-Diaminoheptanedioate + NADP+ + H2O <=> L-2-Amino-6-oxoheptanedioate + Ammonia + NADPH + H+ (R02755, EC 1.4.1.16). Catalysed by diaminopimelate dehydrogenase: A4V09_13095.
  L-Threonine => 2-Oxobutanoate. L-Threonine <=> 2-Oxobutanoate + Ammonia (R00996, EC 4.3.1.19). Catalysed by threonine dehydratase: A4V09_05090.
  O-Phospho-L-homoserine => L-Threonine. O-Phospho-L-homoserine + H2O <=> L-Threonine + Orthophosphate (R01466, EC 4.2.3.1). Catalysed by threonine synthase: A4V09_08420.
  L-Arogenate => L-Phenylalanine. L-Arogenate <=> L-Phenylalanine + H2O + CO2 (R00691, EC 4.2.1.51). Catalysed by chorismate mutase / prephenate dehydratase: A4V09_04865.
  D-Ribose 5-phosphate => 5-Phospho-alpha-D-ribose 1-diphosphate. ATP + D-Ribose 5-phosphate <=> AMP + 5-Phospho-alpha-D-ribose 1-diphosphate (R01049, EC 2.7.6.1). Catalysed by ribose-phosphate pyrophosphokinase: A4V09_05375, A4V09_17000.
  3-Methyl-2-oxobutanoic acid => alpha-Isopropylmalate. alpha-Isopropylmalate + CoA <=> Acetyl-CoA + 3-Methyl-2-oxobutanoic acid + H2O (R01213, EC 2.3.3.13). Catalysed by 2-isopropylmalate synthase: A4V09_08430.
  alpha-Isopropylmalate => (2R,3S)-3-Isopropylmalate. (2R,3S)-3-Isopropylmalate <=> alpha-Isopropylmalate (R10170, EC 4.2.1.33). Catalysed by 3-isopropylmalate/(R)-2-methylmalate dehydratase large subunit: A4V09_08500; 3-isopropylmalate/(R)-2-methylmalate dehydratase small subunit: A4V09_08495.
  (2R,3S)-3-Isopropylmalate => 4-Methyl-2-oxopentanoate. (2R,3S)-3-Isopropylmalate + NAD+ <=> 4-Methyl-2-oxopentanoate + CO2 + NADH + H+ (R10052, EC 1.1.1.85). Catalysed by 3-isopropylmalate dehydrogenase: A4V09_04155.
  L-Aspartate <=> Oxaloacetate. L-Aspartate + 2-Oxoglutarate <=> Oxaloacetate + L-Glutamate (R00355, EC 2.6.1.1). Catalysed by aspartate aminotransferase: A4V09_23090.
  L-Aspartate => L-Asparagine. ATP + L-Aspartate + Ammonia <=> AMP + Diphosphate + L-Asparagine (R00483, EC 6.3.1.1). Catalysed by aspartate--ammonia ligase: A4V09_16260.
  L-Aspartate => L-Asparagine. ATP + L-Aspartate + L-Glutamine + H2O <=> AMP + Diphosphate + L-Asparagine + L-Glutamate (R00578, EC 6.3.5.4). Catalysed by asparagine synthase (glutamine-hydrolysing): A4V09_01485.
  L-Glutamate => L-Glutamine. ATP + L-Glutamate + Ammonia <=> ADP + Orthophosphate + L-Glutamine (R00253, EC 6.3.1.2). Catalysed by glutamine synthetase: A4V09_15430, A4V09_20050, A4V09_20150, A4V09_21605.
  L-Glutamine => L-Glutamate. 2 L-Glutamate + NADP+ <=> L-Glutamine + 2-Oxoglutarate + NADPH + H+ (R00114, EC 1.4.1.13). Catalysed by glutamate synthase (NADPH) large chain: A4V09_20070; glutamate synthase (NADPH) small chain: A4V09_07710, A4V09_20075.
  L-Threonine <=> Glycine. L-Threonine <=> Glycine + Acetaldehyde (R00751, EC 4.1.2.48). Catalysed by threonine aldolase: A4V09_17270, A4V09_20965.
  Glycine <=> L-Serine. 5,10-Methylenetetrahydrofolate + Glycine + H2O <=> Tetrahydrofolate + L-Serine (R00945, EC 2.1.2.1). Catalysed by glycine hydroxymethyltransferase: A4V09_16325.
  L-Serine => Pyruvate. L-Serine <=> Pyruvate + Ammonia (R00220, EC 4.3.1.17, 4.3.1.19). Catalysed by L-serine dehydratase: A4V09_04110, A4V09_04115; threonine dehydratase: A4V09_05090.
  2-Oxoglutarate <=> L-Glutamate. L-Alanine + 2-Oxoglutarate <=> Pyruvate + L-Glutamate (R00258, EC 2.6.1.2). Catalysed by alanine-synthesizing transaminase: A4V09_02850.
  (S)-1-Pyrroline-5-carboxylate => L-Proline. L-Proline + NAD+ <=> (S)-1-Pyrroline-5-carboxylate + NADH + H+ (R01248, EC 1.5.1.2). Catalysed by pyrroline-5-carboxylate reductase: A4V09_11110.
  O-Phospho-L-serine => L-Cysteine. O-Phospho-L-serine + Hydrogen sulfide <=> L-Cysteine + Orthophosphate (R07274, EC 2.5.1.47). Catalysed by cysteine synthase: A4V09_11440, A4V09_21485.
  L-Leucine <=> 4-Methyl-2-oxopentanoate. L-Leucine + 2-Oxoglutarate <=> 4-Methyl-2-oxopentanoate + L-Glutamate (R01090, EC 2.6.1.42). Catalysed by branched-chain amino acid aminotransferase: A4V09_11200, A4V09_14785.

Name of this pathway: Biosynthesis of amino acids - Blautia pseudococcoides
KEGG pathway byl01230
Class: Pathway map

[Modules complete in this genome]
  Lysine biosynthesis, DAP dehydrogenase pathway, aspartate => lysine (M00526)
  Lysine biosynthesis, DAP aminotransferase pathway, aspartate => lysine (M00527)
  Valine/isoleucine biosynthesis, pyruvate => valine / 2-oxobutanoate => isoleucine (M00019)
  Cysteine biosynthesis, serine => cysteine (M00021)
  Tryptophan biosynthesis, chorismate => tryptophan (M00023)
  Ornithine biosynthesis, glutamate => ornithine (M00028)
  Glycolysis, core module involving three-carbon compounds (M00002)
  PRPP biosynthesis, ribose-5P => PRPP (M00005)
  Pentose phosphate pathway, non-oxidative phase, fructose-6P => ribose-5P (M00007)
  Proline biosynthesis, glutamate => proline (M00015)
  Isoleucine biosynthesis, threonine => 2-oxobutanoate => isoleucine (M00570)
  Leucine biosynthesis, 2-oxoisovalerate => 2-oxoisocaproate (M00432)
